One subsystem of Gut microbiome atlas model msp_0103, a genome-scale metabolic model of [Clostridium] innocuum (metagenomic species pangenome msp_0103): 3 reactions.
The model file names no subsystems; reactions are grouped by the subsystem or pathway that their identifiers have in BiGG, VMH, KEGG or MetaCyc, so a group may be only a fragment of its pathway.

reaction | equation | compartment | EC | gene rule | PMID
rxn07679 | H2O + trans-2-Enoyl-OPC8-CoA → 3-Hydroxy-OPC8-CoA | cytosol | 4.2.1.17, 4.2.1.74 | - | -
rxn07683 | H2O + trans-2-Enoyl-OPC6-CoA → 3-Hydroxy-OPC6-CoA | cytosol | 4.2.1.17, 4.2.1.74 | - | -
rxn07687 | H2O + trans-2-Enoyl-OPC4-CoA → 3-Hydroxy-OPC4-CoA | cytosol | 4.2.1.17, 4.2.1.74 | - | -

Subsystem: alpha-Linolenic acid metabolism